GCF_964249565.1 (pascalaldo/bigg_models_data): Alternate Carbon and Nitrogen source, Dipeptide Metabolism
Organism: an organism or community that the file does not name
6 reactions and 1 gene.
The model file names no subsystems; reactions are grouped by the subsystem or pathway that their identifiers have in BiGG, VMH, KEGG or MetaCyc, so a group may be only a fragment of its pathway.

- Beta Alaninamide + H2O -> Beta-Alanine + Ammonium in the cytosol. Beta Alaninamide amidohydrolase, encoded by CLOINNGCF_964249565_18450.
- Beta alanylL alanine + H2O -> D-Alanine + L-Alanine in the cytosol. Beta alanine L alanine dipeptidase, encoded by CLOINNGCF_964249565_18450.
- Beta alanyl beta alanine + H2O -> 2 D-Alanine in the cytosol. Beta alanine beta alanine dipeptidase, encoded by CLOINNGCF_964249565_18450.
- Beta alanylL glycine + H2O -> D-Alanine + Glycine in the cytosol. Beta alanine L glycine dipeptidase, encoded by CLOINNGCF_964249565_18450.
- Beta alanylL leucine + H2O -> D-Alanine + L-Leucine in the cytosol. Beta alanine L leucine dipeptidase, encoded by CLOINNGCF_964249565_18450.
- Glycylglycine + H2O -> 2 Glycine in the cytosol. Hydrolysis of glycylycine for uptake, no gene assigned.